One subsystem of Path2Models BMID000000142634, a genome-scale metabolic model of Lactobacillus johnsonii DPC 6026: 2 reactions and 2 genes.
The model assigns no subsystems; reactions are grouped by the KEGG pathway of their KEGG reaction, so a group may be only a fragment of its pathway. Arrows are two-way because the pipeline did not curate directions.

1. acetyl-CoA:acetoacetyl-CoA C-acetyltransferase (thioester-hydrolysing, carboxymethyl-forming), EC 2.3.3.10, 4.1.3.5
   H(+) + CoA + (3S)-3-hydroxy-3-methylglutaryl-CoA(5-) <=> acetoacetyl-CoA(4-) + H2O + acetyl-CoA(4-)  (intracellular)
   Genes: LJP_1346c
   KEGG R01978

2. Acetyl-CoA:acetyl-CoA C-acetyltransferase, EC 2.3.1.16, 2.3.1.9
   CoA + acetoacetyl-CoA(4-) <=> 2 acetyl-CoA(4-)  (intracellular)
   Genes: LJP_1348c
   KEGG R00238

Genes: LJP_1348c, LJP_1346c

Subsystem: Synthesis and degradation of ketone bodies